Cardiolipin Biosynthesis CL(8:0/21:0/i-21:0/22:0) (SMP0252881)

Organism: Homo sapiens
Category: Metabolite Pathway / Metabolic

Description
Cardiolipin (CL) is an important component of the inner mitochondrial membrane where it constitutes about 20% of the total lipid composition. It is essential for the optimal function of numerous enzymes that are involved in mitochondrial energy metabolism (Wikipedia). Cardiolipin biosynthesis occurs mainly in the mitochondria, but there also exists an alternative synthesis route for CDP-diacylglycerol that takes place in the endoplasmic reticulum. This second route may supplement this pathway. All membrane-localized enzymes are coloured dark green in the image. First, dihydroxyacetone phosphate (or glycerone phosphate) from glycolysis is used by the cytosolic enzyme glycerol-3-phosphate dehydrogenase [NAD(+)] to synthesize sn-glycerol 3-phosphate. Second, the mitochondrial outer membrane enzyme glycerol-3-phosphate acyltransferase esterifies an acyl-group to the sn-1 position of sn-glycerol 3-phosphate to form 1-acyl-sn-glycerol 3-phosphate (lysophosphatidic acid or LPA). Third, the enzyme 1-acyl-sn-glycerol-3-phosphate acyltransferase converts LPA into phosphatidic acid (PA or 1,2-diacyl-sn-glycerol 3-phosphate) by esterifying an acyl-group to the sn-2 position of the glycerol backbone. PA is then transferred to the inner mitochondrial membrane to continue cardiolipin synthesis. Fourth, magnesium-dependent phosphatidate cytidylyltransferase catalyzes the conversion of PA into CDP-diacylglycerol. Fifth, CDP-diacylglycerol--glycerol-3-phosphate 3-phosphatidyltransferase synthesizes phosphatidylglycerophosphate (PGP). Sixth, phosphatidylglycerophosphatase and protein-tyrosine phosphatase dephosphorylates PGP to form phosphatidylglycerol (PG). Last, cardiolipin synthase catalyzes the synthesis of cardiolipin by transferring a phosphatidyl group from a second CDP-diacylglycerol to PG. It requires a divalent metal cation cofactor.

References
PMID 16678169, PMID 21173190, PMID 22409430, PMID 16460752, PMID 24549054, PMID 7772607, PMID 14702039, PMID 17974005